One subsystem of Path2Models BMID000000140757, a genome-scale metabolic model of Buchnera aphidicola subsp. Acyrthosiphon pisum (strain LL01): 11 reactions and 17 genes.
The model assigns no subsystems; reactions are grouped by the KEGG pathway of their KEGG reaction, so a group may be only a fragment of its pathway. Arrows are two-way because the pipeline did not curate directions.

1. O3-acetyl-L-serine:hydrogen-sulfide 2-amino-2-carboxyethyltransferase, EC 2.5.1.47, 2.5.1.49, 2.5.1.65, 4.2.99.8
   acetate + L-cysteine zwitterion ⇌ O-acetyl-L-serine zwitterion + hydrogen sulfide  (intracellular)
   Genes: CWO_00310 or MetaCyc_BU066_MONOMER

2. acetyl-CoA:L-serine O-acetyltransferase, EC 2.3.1.30
   CoA + O-acetyl-L-serine zwitterion ⇌ acetyl-CoA(4-) + L-serine  (intracellular)
   Genes: CWO_00250 or MetaCyc_BU054_MONOMER

3. hydrogen-sulfide:NADP+ oxidoreductase, EC 1.8.1.2, 1.8.2.2
   3 H2O + 3 NADP(+) + hydrogen sulfide ⇌ 3 H(+) + 3 NADPH + HSO(3)(-)  (intracellular)
   Genes: CWO_02245 or CWO_02250 or MetaCyc_BU427_MONOMER or MetaCyc_BU428_MONOMER

4. adenosine 3',5'-bisphosphate,sulfite:oxidized-thioredoxin oxidoreductase (3'-phosphoadenosine-5'-phosphosulfate -forming), EC 1.8.4.8
   H(+) + thioredoxin disulfide + adenosine 3',5'-bisphosphate + HSO(3)(-) ⇌ thioredoxin + 3'-phosphoadenosine-5'-phosphosulfate  (intracellular)
   Genes: CWO_02240 or MetaCyc_BU426_MONOMER

5. ATP:adenylylsulfate 3'-phosphotransferase, EC 2.7.1.25
   H(+) + 3'-phosphoadenosine-5'-phosphosulfate + ADP ⇌ adenosine 5'-phosphosulfate + ATP  (intracellular)
   Genes: CWO_02215 or CWO_02940 or MetaCyc_BU422_MONOMER

6. ATP:sulfate adenylyltransferase, EC 2.7.7.4
   H(+) + ATP + sulfate ⇌ diphosphate(3-) + adenosine 5'-phosphosulfate  (intracellular)
   Genes: CWO_02220 or CWO_02225 or MetaCyc_BU423_MONOMER or MetaCyc_BU424_MONOMER

7. 3'-Phospho-5'-adenylyl sulfate 3'-phosphohydrolase, EC 3.1.3.7
   H2O + 3'-phosphoadenosine-5'-phosphosulfate ⇌ adenosine 5'-phosphosulfate + phosphate  (intracellular)
   Genes: CWO_02940 or CWO_02215

8. ADP:sulfate adenylyltransferase, EC 2.7.7.5
   H(+) + sulfate + ADP ⇌ adenosine 5'-phosphosulfate + phosphate  (intracellular)
   Genes: CWO_02220 or CWO_02225

9. Adenylylsulfate sulfohydrolase, EC 3.6.2.1
   H2O + adenosine 5'-phosphosulfate ⇌ 2 H(+) + AMP + sulfate  (intracellular)
   Genes: CWO_02220 or CWO_02225

10. Hydrogen-sulfide:ferredoxin oxidoreductase, EC 1.8.7.1
   8 H(+) + 3 reduced ferredoxin + HSO(3)(-) ⇌ 3 oxidized ferredoxin + 3 H2O + hydrogen sulfide  (intracellular)
   Genes: CWO_02245 or CWO_02250

11. hydrogen-sulfide:acceptor oxidoreductase, EC 1.8.99.1
   3 H2O + hydrogen sulfide + an oxidized electron acceptor ⇌ 6 H(+) + AH2 + HSO(3)(-)  (intracellular)
   Genes: CWO_02245 or CWO_02250

Genes: CWO_02220, CWO_02225, MetaCyc_BU423_MONOMER, MetaCyc_BU424_MONOMER, CWO_02215, CWO_02940, MetaCyc_BU422_MONOMER, CWO_00310, MetaCyc_BU066_MONOMER, CWO_00250, MetaCyc_BU054_MONOMER, CWO_02240, MetaCyc_BU426_MONOMER, CWO_02245, CWO_02250, MetaCyc_BU427_MONOMER, MetaCyc_BU428_MONOMER

Subsystem: Sulfur metabolism